Nitrogen metabolism - Brucella suis bv. 2 PT09172
KEGG pathway bsuv00910
Organism: Brucella suis bv. 2 PT09172 (Prokaryotes > Bacteria > Alphaproteobacteria > Brucella)
Genes are placed on KEGG's reference pathway by orthology. The organism may not use every step.
Class: Metabolism > Energy metabolism

[Denitrification, nitrate => nitrogen (module M00529, complete in this genome)]
(1) Nitrate <=> Nitrite. Nitrite + Acceptor + H2O <=> Nitrate + Reduced acceptor (R00798, EC 1.7.99.-). Catalysed by nitrate reductase / nitrite oxidoreductase, alpha subunit: BSPT2_II0263; nitrate reductase / nitrite oxidoreductase, beta subunit: narH (BSPT2_II0262); nitrate reductase gamma subunit: BSPT2_II0260.
(2) Nitrite => Nitric oxide. Nitric oxide + H2O + Ferricytochrome c <=> Nitrite + Ferrocytochrome c + H+ (R00783, EC 1.7.2.1). Catalysed by nitrite reductase (NO-forming): nirK (BSPT2_II0223). Alternatively: Nitric oxide + H2O + Oxidized azurin <=> Nitrite + Reduced azurin + H+ (R00785, EC 1.7.2.1). Catalysed by nitrite reductase (NO-forming): nirK.
(3) Nitric oxide => Nitrous oxide. 2 Nitric oxide + 2 Ferrocytochrome c + 2 H+ <=> Nitrous oxide + 2 Ferricytochrome c + H2O (R00294, EC 1.7.2.5). Catalysed by nitric oxide reductase subunit C: BSPT2_II0212; nitric oxide reductase subunit B: BSPT2_II0213.
(4) Nitrous oxide => Nitrogen. Nitrogen + 2 Ferricytochrome c + H2O <=> Nitrous oxide + 2 Ferrocytochrome c + 2 H+ (R02804, EC 1.7.2.4). Catalysed by nitrous-oxide reductase: BSPT2_II0240.

[Further reactions]
  Nitrate => Nitrite. Nitrate + Hydroquinone <=> Nitrite + Quinone + H2O (R09497, EC 1.7.5.1). Catalysed by nitrate reductase / nitrite oxidoreductase, alpha subunit: BSPT2_II0263; nitrate reductase / nitrite oxidoreductase, beta subunit: narH; nitrate reductase gamma subunit: BSPT2_II0260.
  Ammonia => L-Glutamine. ATP + L-Glutamate + Ammonia <=> ADP + Orthophosphate + L-Glutamine (R00253, EC 6.3.1.2). Catalysed by glutamine synthetase: glnA (BSPT2_I0697), BSPT2_II0673, BSPT2_II0706.
  L-Glutamate <=> Ammonia. L-Glutamate + NAD+ + H2O <=> 2-Oxoglutarate + Ammonia + NADH + H+ (R00243, EC 1.4.1.2). Catalysed by glutamate dehydrogenase: BSPT2_II1253.
  L-Glutamate <=> Ammonia. L-Glutamate + NADP+ + H2O <=> 2-Oxoglutarate + Ammonia + NADPH + H+ (R00248, EC 1.4.1.13, 1.4.1.4). Catalysed by glutamate dehydrogenase (NADP+): gdhA (BSPT2_I0226); glutamate synthase (NADPH) large chain: BSPT2_II0021; glutamate synthase (NADPH) small chain: BSPT2_II0022.
  L-Glutamine => L-Glutamate. 2 L-Glutamate + NADP+ <=> L-Glutamine + 2-Oxoglutarate + NADPH + H+ (R00114, EC 1.4.1.13). Catalysed by glutamate synthase (NADPH) large chain: BSPT2_II0021; glutamate synthase (NADPH) small chain: BSPT2_II0022.
  CO2 => HCO3-. HCO3- + H+ <=> CO2 + H2O (R10092, EC 4.2.1.1). Catalysed by carbonic anhydrase: BSPT2_II0729, BSPT2_II1262.
  2-Nitropropane => Nitrite. Ethylnitronate + Oxygen + Reduced FMN <=> Acetaldehyde + Nitrite + FMN + H2O (R00025, EC 1.13.12.16). Catalysed by nitronate monooxygenase: BSPT2_II0774.

[Other genes on the map]
  narK (BSPT2_II0264): Nitrate/nitrite transporter [K02575]

[Modules complete in this genome]
  Denitrification, nitrate => nitrogen (M00529)
